AGORA2 Helicobacter pylori GAM270ASi: N-glycan degradation
Organism: Helicobacter pylori GAM270ASi
3 reactions and 3 genes.
Reactions are grouped by the subsystem they have in other AGORA2 strains.

1. CMP-N-acetylneuraminate:alpha-N-acetylneuraminyl-2,3-beta-D-galactoside alpha-2,8-N-acetylneuraminyltransferase
   CMP-N-acetyl-beta-neuraminate(2-) + alpha-N-acetylneuraminosyl-(2->3)-beta-D-galactosyl-(1->4)-beta-D-glucosylceramide(1-) <-> CMP + GD3 + H+  (cytoplasm)
   Genes: HMPREF1423_RS07930

2. CMP-N-acetylneuraminate:alpha-N-acetylneuraminyl-2,3-beta-D-galactoside alpha-2,8-N-acetylneuraminyltransferase
   alpha-N-Acetylneuraminyl-2,3-beta-D-galactosyl-R + CMP-N-acetyl-beta-neuraminate(2-) <-> alpha-N-Acetylneuraminyl-2,8-alpha-N-acetylneuraminyl-2,3-beta-D- galactosyl-R + CMP + H+  (cytoplasm)
   Genes: HMPREF1423_RS07930

3. UDP-alpha-D-galactose:D-galactosyl-(1->4)-beta-D-glucosyl-R 3-beta-galactosyltransferase
   D-Galactosyl-1,4-beta-D-glucosyl-R + UDP-D-galactose(2-) <-> D-Galactosyl-1,3-beta-D-galactosyl-1,4-beta-D-glucosyl-R + H+ + UDP  (cytoplasm)
   Genes: WP_001960619.1 or HMPREF1423_RS09020